One subsystem of 1465490.0 (lanl/friendlyNets), a genome-scale metabolic model of Parafilimonas terrae: 8 reactions and 18 genes.
The model file names no subsystems; reactions are grouped by the subsystem or pathway that their identifiers have in BiGG, VMH, KEGG or MetaCyc, so a group may be only a fragment of its pathway.

1. (S)-3-Hydroxybutanoyl-CoA:NADP+ oxidoreductase, EC 1.1.1.157
   NADP + (S)-3-Hydroxybutyryl-CoA <-> NADPH + Acetoacetyl-CoA + H+  (cytosol)
   Genes: MBE7203123.1 or MBE7197650.1 or MBE7197649.1 or MBE7201883.1

2. Catechol:oxygen 2,3-oxidoreductase(decyclizing), EC 1.13.11.2
   O2 + Catechol -> 2-Hydroxymuconic semialdehyde + H+  (cytosol)
   Genes: MBE7200063.1

3. 2-hydroxymuconate-semialdehyde formylhydrolase, EC 3.7.1.9
   Oxopent-4-enoate + Formate + H+ <-> H2O + 2-Hydroxymuconic semialdehyde  (cytosol)
   Genes: MBE7203043.1 or MBE7199274.1 or MBE7200407.1 or MBE7200008.1

4. 4-hydroxybenzoate,NADPH:oxygen oxidoreductase (3-hydroxylating), EC 1.14.13.2, 1.14.13.33
   4-Hydroxybenzoate + NADPH + O2 + H+ -> Protocatechuate + H2O + NADP  (cytosol)
   Genes: MBE7199407.1

5. Protocatechuate:oxygen 3,4-oxidoreductase (decyclizing), EC 1.13.11.3
   O2 + Protocatechuate -> 3-Carboxy-cis,cis-muconate + 2 H+  (cytosol)
   Genes: MBE7202734.1

6. 2-Carboxy-2,5-dihydro-5-oxofuran-2-acetate lyase (decyclizing), EC 5.5.1.2
   4-Carboxymuconolactone <-> H+ + 3-Carboxy-cis,cis-muconate  (cytosol)
   Genes: MBE7202732.1 or MBE7202814.1

7. 4-Carboxymuconolactone carboxy-lyase, EC 4.1.1.44
   4-Carboxymuconolactone + H+ -> 3-oxoadipate-enol-lactone + CO2  (cytosol)
   Genes: MBE7200191.1

8. 4-Carboxymethylbut-3-en-4-olide enol-lactonohydrolase, EC 3.1.1.24
   H2O + 3-oxoadipate-enol-lactone -> 3-Oxoadipate + H+  (cytosol)
   Genes: MBE7200103.1 or MBE7202733.1 or MBE7203408.1 or MBE7197341.1

Subsystem: Benzoate degradation